Path2Models BMID000000140876: Glycosphingolipid biosynthesis - ganglio series
Organism: Amycolatopsis mediterranei S699
2 reactions and 5 genes.
The model assigns no subsystems; reactions are grouped by the KEGG pathway of their KEGG reaction, so a group may be only a fragment of its pathway. Arrows are two-way because the pipeline did not curate directions.

1. (N-Acetylneuraminyl)-galactosylglucosylceramide N-acetylgalactosaminyltransferase, EC 2.4.1.165, 2.4.1.92
   H(+) + UDP + beta-D-GalNAc-(1->4)-[alpha-Neu5Ac-(2->3)]-beta-D-Gal-(1->4)-beta-D-Glc-(1<->1')-Cer <-> UDP-N-acetyl-alpha-D-galactosamine + alpha-N-acetylneuraminyl-(2->3)-alpha-D-galactosyl-(1->4)-beta-D-glucosyl-(1<->1)-ceramide  (intracellular)
   Genes: RAM_RS16680 or RAM_RS25420 or RAM_RS30535 or RAM_RS33560 or RAM_RS41615
   KEGG R04584, R04615

2. N-Acetyl-D-galactosaminyl-(N-acetylneuraminyl)-D-galactosyl-D- glucosylceramide N-acetylhexosaminohydrolase, EC 3.2.1.52
   H2O + beta-D-GalNAc-(1->4)-[alpha-Neu5Ac-(2->3)]-beta-D-Gal-(1->4)-beta-D-Glc-(1<->1')-Cer <-> N-acetyl-D-galactosamine + alpha-N-acetylneuraminyl-(2->3)-alpha-D-galactosyl-(1->4)-beta-D-glucosyl-(1<->1)-ceramide  (intracellular)
   Genes: RAM_RS16680 or RAM_RS25420 or RAM_RS30535 or RAM_RS33560 or RAM_RS41615
   KEGG R04586, R06004

Genes: RAM_RS16680, RAM_RS25420, RAM_RS30535, RAM_RS33560, RAM_RS41615